One subsystem of 400673.7 (emmamglass/PATHGENN), a genome-scale metabolic model of Legionella pneumophila str. Corby: 6 reactions and 5 genes.
The model file names no subsystems; reactions are grouped by the subsystem or pathway that their identifiers have in BiGG, VMH, KEGG or MetaCyc, so a group may be only a fragment of its pathway.
Gene identifiers with a prefix, such as dar:Daro_3329, appear to be sequence matches in KEGG and can belong to other species.

- alpha-Aminopropiononitrile + 2 H2O + H+ <=> D-Alanine + NH3 in the cytosol. alpha-Aminopropiononitrile aminohydrolase (EC 3.5.5.1), encoded by dar:Daro_3329.
- 4-Amino-4-cyanobutanoic acid + 2 H2O <=> NH3 + D-Glutamate in the cytosol. gamma-Amino-gamma-cyanobutanoate aminohydrolase (EC 3.5.5.1), encoded by dar:Daro_3329.
- L-3-Cyanoalanine + L-Glutamate <=> gamma-Glutamyl-beta-cyanoalanine + H2O in the cytosol. (5-Glutamyl)-peptide:amino-acid 5-glutamyltransferase (EC 2.3.2.2), encoded by amd:AMED_0106 or lpc:LPC_2751.
- H2O + Formamide => NH3 + Formate in the cytosol. Formamidase (EC 3.5.1.49), encoded by reh:H16_B0476.
- H2O + (R)-Prunasin <=> Mandelonitrile + ALPHA-D-GLUCOSE in the cytosol. (R)-Prunasin beta-D-glucohydrolase (EC 3.2.1.118), encoded by lxy:O159_27230.
- (R)-Prunasin + ALPHA-D-GLUCOSE <=> (R)-Amygdalin + H2O in the cytosol. amygdalin beta-glucosidase (EC 3.2.1.117), encoded by lxy:O159_27230.

Genes: dar:Daro_3329, amd:AMED_0106, lpc:LPC_2751, reh:H16_B0476, lxy:O159_27230

Subsystem: Cyanoamino acid metabolism